ecModel_batch (SysBioChalmers/EnzymeConstrained_humanModels): Fatty acid desaturation (odd-chain)
Organism: Homo sapiens
6 reactions and 2 genes.

- H+ + heptadecanoyl-CoA + NADPH + O2 -> pmet_HMR_2288 in the cytosol. (arm), encoded by SCD or SCD5.
- 0.00079365 prot_O00767 [extracellular] + pmet_HMR_2288 [cytosol] -> (10Z)-heptadecenoyl-CoA [cytosol] + 2 H2O [cytosol] + NADP+ [cytosol]. (No1), encoded by SCD.
- 0.00079365 prot_Q86SK9 [extracellular] + pmet_HMR_2288 [cytosol] -> (10Z)-heptadecenoyl-CoA [cytosol] + 2 H2O [cytosol] + NADP+ [cytosol]. (No2), encoded by SCD5.
- H+ + heptadecanoyl-CoA + NADPH + O2 -> pmet_HMR_2289 in the cytosol. (arm), encoded by SCD or SCD5.
- 0.00079365 prot_O00767 [extracellular] + pmet_HMR_2289 [cytosol] -> 9-heptadecenoyl-CoA [cytosol] + 2 H2O [cytosol] + NADP+ [cytosol]. (No1), encoded by SCD.
- 0.00079365 prot_Q86SK9 [extracellular] + pmet_HMR_2289 [cytosol] -> 9-heptadecenoyl-CoA [cytosol] + 2 H2O [cytosol] + NADP+ [cytosol]. (No2), encoded by SCD5.